One subsystem of Lactobacillus reuteri strain 121 (Tjmoutinho/Lactobacillus), a genome-scale metabolic model of Limosilactobacillus reuteri: 58 reactions and 47 genes.
The model file names no subsystems; reactions are grouped by the subsystem or pathway that their identifiers have in BiGG, VMH, KEGG or MetaCyc, so a group may be only a fragment of its pathway.

1. ATP phosphohydrolase (protein-secreting), EC 3.6.1.15, 3.6.1.3, 3.6.1.5
   H2O + ATP → ADP + Phosphate + H+  (cytosol)
   Genes: 1598_._276_._peg_._1402 or 1598_._276_._peg_._1962 or 1598_._276_._peg_._2 or 1598_._276_._peg_._3 or 1598_._276_._peg_._4 or 1598_._276_._peg_._5

2. guanosine-3',5'-bis(diphosphate) 3'-diphosphohydrolase, EC 3.1.7.2
   H2O + Guanosine 3',5'-bis(diphosphate) → PPi + GDP  (cytosol)
   Genes: 1598_._276_._peg_._835

3. ATP:AMP phosphotransferase, EC 2.7.4.3
   ATP + AMP + H+ ⇌ 2 ADP  (cytosol)
   Genes: 1598_._276_._peg_._2120

4. 2'-Deoxyguanosine 5'-triphosphate:oxydized-thioredoxin 2'-oxidoreductase, EC 1.17.4.2
   GTP + trdrd → H2O + dGTP + trdox  (cytosol)
   Genes: 1598_._276_._peg_._239

5. ATP:dGDP phosphotransferase, EC 2.7.4.6
   ATP + dGDP ⇌ ADP + dGTP  (cytosol)
   Genes: 1598_._276_._peg_._1 or 1598_._276_._peg_._1401

6. 2'-Deoxyadenosine 5'-diphosphate:oxidized-thioredoxin 2'-oxidoreductase, EC 1.17.4.1
   ADP + trdrd ⇌ H2O + dADP + trdox  (cytosol)
   Genes: 1598_._276_._peg_._1270 and 1598_._276_._peg_._1271 and 1598_._276_._peg_._1823

7. ATP:dAMP phosphotransferase, EC 2.7.4.11, 2.7.4.3
   ATP + H+ + dAMP ⇌ ADP + dADP  (cytosol)
   Genes: 1598_._276_._peg_._2120

8. ATP:dADP phosphotransferase, EC 2.7.4.6
   ATP + dADP ⇌ ADP + dATP  (cytosol)
   Genes: 1598_._276_._peg_._1 or 1598_._276_._peg_._1401

9. 5-phosphoribosylamine:diphosphate phospho-alpha-D-ribosyltransferase (glutamate-amidating), EC 2.4.2.14
   H2O + L-Glutamine + PRPP → PPi + L-Glutamate + H+ + 5-Phosphoribosylamine  (cytosol)
   Genes: 1598_._276_._peg_._1478

10. 5-Phospho-D-ribosylamine:glycine ligase (ADP-forming), EC 6.3.4.13
   ATP + Glycine + 5-Phosphoribosylamine → ADP + Phosphate + H+ + GAR  (cytosol)
   Genes: 1598_._276_._peg_._1474

11. 10-Formyltetrahydrofolate:5'-phosphoribosylglycinamide formyltransferase, EC 2.1.2.2
   10-Formyltetrahydrofolate + GAR ⇌ H+ + Tetrahydrofolate + N-Formyl-GAR  (cytosol)
   Genes: 1598_._276_._peg_._1476 or 1598_._276_._peg_._1476

12. 10-Formyltetrahydrofolate:5'-phosphoribosyl-5-amino-4-imidazolecarboxamide formyltransferase, EC 2.1.2.3
   10-Formyltetrahydrofolate + AICAR ⇌ Tetrahydrofolate + FAICAR  (cytosol)
   Genes: 1598_._276_._peg_._1475 and 1598_._276_._peg_._1475

13. IMP 1,2-hydrolase (decyclizing), EC 2.1.2.3, 3.5.4.10
   H2O + IMP ⇌ FAICAR  (cytosol)
   Genes: 1598_._276_._peg_._1475 and 1598_._276_._peg_._1475

14. 5'-Phosphoribosylformylglycinamide:L-glutamine amido-ligase (ADP-forming), EC 6.3.5.3
   H2O + ATP + L-Glutamine + N-Formyl-GAR → ADP + Phosphate + L-Glutamate + H+ + 5'-Phosphoribosylformylglycinamidine  (cytosol)
   Genes: 1598_._276_._peg_._1479 and 1598_._276_._peg_._1480 and 1598_._276_._peg_._1481

15. 2-(Formamido)-N1-(5-phosphoribosyl)acetamidine cyclo-ligase (ADP-forming), EC 6.3.3.1
   ATP + 5'-Phosphoribosylformylglycinamidine ⇌ ADP + Phosphate + H+ + AIR  (cytosol)
   Genes: 1598_._276_._peg_._1477 or 1598_._276_._peg_._1477

16. ATP:GDP phosphotransferase, EC 2.7.4.6
   ATP + GDP ⇌ ADP + GTP  (cytosol)
   Genes: 1598_._276_._peg_._1 or 1598_._276_._peg_._1401

17. Adenosine 5'-monophosphate phosphohydrolase, EC 3.1.3.5
   H2O + AMP → Phosphate + Adenosine  (cytosol)
   Genes: 1598_._276_._peg_._516

18. Adenosine ribohydrolase, EC 3.2.2.1, 3.2.2.7, 3.2.2.8
   H2O + Adenosine ⇌ D-Ribose + Adenine  (cytosol)
   Genes: 1598_._276_._peg_._1929

19. Xanthosine ribohydrolase, EC 3.2.2.1, 3.2.2.8
   H2O + Xanthosine ⇌ D-Ribose + XAN  (cytosol)
   Genes: 1598_._276_._peg_._1929

20. Inosine ribohydrolase, EC 3.2.2.1, 3.2.2.2, 3.2.2.8
   H2O + Inosine ⇌ D-Ribose + HYXN  (cytosol)
   Genes: 1598_._276_._peg_._1929

21. Guanosine ribohydrolase, EC 3.2.2.1, 3.2.2.8
   H2O + Guanosine ⇌ D-Ribose + Guanine  (cytosol)
   Genes: 1598_._276_._peg_._1929

22. guanosine:phosphate alpha-D-ribosyltransferase, EC 2.4.2.1, 2.4.2.15
   Phosphate + Guanosine ⇌ Guanine + Ribose 1-phosphate  (cytosol)
   Genes: 1598_._276_._peg_._1510

23. GMP:diphosphate 5-phospho-alpha-D-ribosyltransferase, EC 2.4.2.22, 2.4.2.7, 2.4.2.8
   PRPP + Guanine → PPi + H+ + GMP  (cytosol)
   Genes: 1598_._276_._peg_._1336 or 1598_._276_._peg_._1533

24. inosine-5'-phosphate:NADP+ oxidoreductase (aminating), EC 1.6.6.8, 1.7.1.7
   NADPH + 2 H+ + GMP → NADP + NH3 + IMP  (cytosol)
   Genes: 1598_._276_._peg_._1635

25. IMP:L-aspartate ligase (GDP-forming), EC 6.3.4.4
   GTP + L-Aspartate + IMP → Phosphate + GDP + 2 H+ + Adenylosuccinate  (cytosol)
   Genes: 1598_._276_._peg_._1636

26. N6-(1,2-dicarboxyethyl)AMP AMP-lyase (fumarate-forming), EC 4.3.2.2
   Adenylosuccinate ⇌ AMP + Fumarate  (cytosol)
   Genes: 1598_._276_._peg_._1483 or 1598_._276_._peg_._1483

27. 1-(5'-Phosphoribosyl)-5-amino-4-(N-succinocarboxamide)-imidazole AMP-lyase, EC 4.3.2.2
   SAICAR ⇌ H+ + Fumarate + AICAR  (cytosol)
   Genes: 1598_._276_._peg_._1483 or 1598_._276_._peg_._1483

28. Inosine 5'-monophosphate phosphohydrolase, EC 3.1.3.5, 3.1.3.99
   H2O + IMP → Phosphate + Inosine  (cytosol)
   Genes: 1598_._276_._peg_._516

29. inosine:phosphate alpha-D-ribosyltransferase, EC 2.4.2.1, 2.4.2.15
   Phosphate + Inosine ⇌ HYXN + Ribose 1-phosphate  (cytosol)
   Genes: 1598_._276_._peg_._1510

30. IMP:diphosphate phospho-D-ribosyltransferase, EC 2.4.2.8
   PRPP + HYXN → PPi + H+ + IMP  (cytosol)
   Genes: 1598_._276_._peg_._1336 or 1598_._276_._peg_._1533

31. IMP:NAD+ oxidoreductase, EC 1.1.1.205
   H2O + NAD + IMP ⇌ NADH + H+ + XMP  (cytosol)
   Genes: 1598_._276_._peg_._1508

32. Xanthosine 5'-phosphate phosphohydrolase, EC 3.1.3.5
   H2O + XMP → Phosphate + Xanthosine  (cytosol)
   Genes: 1598_._276_._peg_._516

33. Xanthosine:orthophosphate ribosyltransferase, EC 2.4.2.-, 2.4.2.1
   Phosphate + Xanthosine ⇌ XAN + Ribose 1-phosphate  (cytosol)
   Genes: 1598_._276_._peg_._1510

34. XMP:pyrophosphate phosphoribosyltransferase, EC 2.4.2.22, 2.4.2.8
   PRPP + XAN → PPi + H+ + XMP  (cytosol)
   Genes: (1598_._276_._peg_._1336 or 1598_._276_._peg_._1533) or 1598_._276_._peg_._2139

35. Adenosine:phosphate alpha-D-ribosyltransferase, EC 2.4.2.1
   Phosphate + Adenosine ⇌ Adenine + Ribose 1-phosphate  (cytosol)
   Genes: 1598_._276_._peg_._1510

36. AMP:diphosphate phospho-D-ribosyltransferase, EC 2.4.2.7, 2.4.2.8
   PRPP + Adenine → PPi + AMP + H+  (cytosol)
   Genes: 1598_._276_._peg_._886

37. Deoxyadenosine:orthophosphate ribosyltransferase, EC 2.4.2.1
   Phosphate + Deoxyadenosine ⇌ Adenine + deoxyribose-1-phosphate  (cytosol)
   Genes: 1598_._276_._peg_._1510

38. Deoxyguanosine:orthophosphate ribosyltransferase, EC 2.4.2.1, 2.4.2.4
   Phosphate + Deoxyguanosine ⇌ Guanine + deoxyribose-1-phosphate  (cytosol)
   Genes: 1598_._276_._peg_._1510

39. Deoxyinosine:orthophosphate ribosyltransferase, EC 2.4.2.1, 2.4.2.4
   Phosphate + Deoxyinosine ⇌ HYXN + deoxyribose-1-phosphate  (cytosol)
   Genes: 1598_._276_._peg_._1510

40. urate-3-ribonucleoside:phosphate D-ribosyltransferase, EC 2.4.2.16
   Phosphate + Urate-3-ribonucleoside ⇌ Urate + Ribose 1-phosphate  (cytosol)
   Genes: 1598_._276_._peg_._1511

41. Guanosine 5'-monophosphate phosphohydrolase, EC 3.1.3.5
   H2O + GMP → Phosphate + Guanosine  (cytosol)
   Genes: 1598_._276_._peg_._516

42. ATP:GMP phosphotransferase, EC 2.7.4.8
   ATP + H+ + GMP ⇌ ADP + GDP  (cytosol)
   Genes: (1598_._276_._peg_._1949 or 1598_._276_._peg_._387) or (1598_._276_._peg_._1949 or 1598_._276_._peg_._387)

43. ATP:adenosine 5'-phosphotransferase, EC 2.7.1.20, 2.7.1.74
   ATP + Adenosine ⇌ ADP + AMP + H+  (cytosol)
   Genes: 1598_._276_._peg_._313

44. 1-(5-Phosphoribosyl)-5-amino-4-carboxyimidazole:L-aspartate ligase (ADP-forming), EC 6.3.2.6
   ATP + L-Aspartate + 5'-Phosphoribosyl-4-carboxy-5-aminoimidazole → ADP + Phosphate + H+ + SAICAR  (cytosol)
   Genes: 1598_._276_._peg_._1482 or 1598_._276_._peg_._1477

45. ATP:IDP phosphotransferase, EC 2.7.4.6
   ATP + IDP ⇌ ADP + ITP  (cytosol)
   Genes: 1598_._276_._peg_._1 or 1598_._276_._peg_._1401

46. ADPribose ribophosphohydrolase, EC 3.6.1.-, 3.6.1.13, 3.6.1.21
   H2O + ADPribose → AMP + 2 H+ + ribose-5-phosphate  (cytosol)
   Genes: 1598_._276_._peg_._744 or 1598_._276_._peg_._951

47. ATP:GTP 3'-diphosphotransferase, EC 2.7.6.5
   ATP + GTP ⇌ AMP + 2 H+ + Guanosine 5'-triphosphate,3'-diphosphate  (cytosol)
   Genes: 1598_._276_._peg_._835 or (1598_._276_._peg_._1624 or 1598_._276_._peg_._978)

48. Urea amidohydrolase, EC 3.5.1.5
   H2O + 2 H+ + Urea → CO2 + 2 NH3  (cytosol)
   Genes: 1598_._276_._peg_._1996

49. 2'-Deoxyguanosine 5'-diphosphate:oxidized-thioredoxin 2'-oxidoreductase, EC 1.17.4.1
   GDP + trdrd → H2O + dGDP + trdox  (cytosol)
   Genes: 1598_._276_._peg_._1270 and 1598_._276_._peg_._1271 and 1598_._276_._peg_._1823

50. ATP:(d)GMP phosphotransferase, EC 2.7.4.12, 2.7.4.8
   ATP + H+ + dGMP ⇌ ADP + dGDP  (cytosol)
   Genes: (1598_._276_._peg_._1949 or 1598_._276_._peg_._387) or (1598_._276_._peg_._1949 or 1598_._276_._peg_._387)

51. ATP:carbamate phosphotransferase, EC 2.7.2.2
   ATP + CO2 + NH3 ⇌ ADP + 2 H+ + Carbamoylphosphate  (cytosol)
   Genes: 1598_._276_._peg_._1146

52. 5-Hydroxyisourate amidohydrolase, EC 3.5.2.17
   H2O + 5-Hydroxyisourate → H+ + 5-Hydroxy-2-oxo-4-ureido-2,5-dihydro-1H-imidazole-5-carboxylate  (cytosol)
   Genes: 1598_._276_._peg_._1496

53. rxn04457
   5-Hydroxy-2-oxo-4-ureido-2,5-dihydro-1H-imidazole-5-carboxylate → CO2 + (R)-Allantoin  (cytosol)

54. 2'-Deoxyadenosine 5'-triphosphate:oxydized-thioredoxin 2'-oxidoreductase, EC 1.17.4.2
   ATP + trdrd → H2O + dATP + trdox  (cytosol)
   Genes: 1598_._276_._peg_._239

55. 2'-Deoxyguanosine 5'-monophosphate phosphohydrolase, EC 3.1.3.5
   H2O + dGMP → Phosphate + Deoxyguanosine  (cytosol)
   Genes: 1598_._276_._peg_._516

56. ATP:deoxyguanosine 5'-phosphotransferase, EC 2.7.1.113
   ATP + Deoxyguanosine ⇌ ADP + H+ + dGMP  (cytosol)
   Genes: ((1598_._276_._peg_._2083 or 1598_._276_._peg_._267) and (1598_._276_._peg_._2083 or 1598_._276_._peg_._267)) or (1598_._276_._peg_._2083 or 1598_._276_._peg_._267)

57. ATP:deoxyadenosine 5'-phosphotransferase, EC 2.7.1.76
   ATP + Deoxyadenosine ⇌ ADP + H+ + dAMP  (cytosol)
   Genes: (1598_._276_._peg_._2083 or 1598_._276_._peg_._267) and (1598_._276_._peg_._2083 or 1598_._276_._peg_._267)

58. 2'-Deoxyadenosine 5'-monophosphate phosphohydrolase, EC 3.1.3.5
   H2O + dAMP → Phosphate + Deoxyadenosine  (cytosol)
   Genes: 1598_._276_._peg_._516

Genes: 1598_._276_._peg_._1336, 1598_._276_._peg_._1533, 1598_._276_._peg_._1402, 1598_._276_._peg_._1962, 1598_._276_._peg_._2, 1598_._276_._peg_._3, 1598_._276_._peg_._4, 1598_._276_._peg_._5, 1598_._276_._peg_._1510, 1598_._276_._peg_._1483, 1598_._276_._peg_._835, 1598_._276_._peg_._1635, 1598_._276_._peg_._2120, 1598_._276_._peg_._516, 1598_._276_._peg_._239, 1598_._276_._peg_._2083, 1598_._276_._peg_._267, 1598_._276_._peg_._1929, 1598_._276_._peg_._886, 1598_._276_._peg_._1478, 1598_._276_._peg_._1, 1598_._276_._peg_._1401, 1598_._276_._peg_._1636, 1598_._276_._peg_._1949, 1598_._276_._peg_._387, 1598_._276_._peg_._1482, 1598_._276_._peg_._1477, 1598_._276_._peg_._2139, 1598_._276_._peg_._1475, 1598_._276_._peg_._744, 1598_._276_._peg_._951, 1598_._276_._peg_._1474, 1598_._276_._peg_._1511, 1598_._276_._peg_._1270, 1598_._276_._peg_._1271, 1598_._276_._peg_._1823, 1598_._276_._peg_._1624, 1598_._276_._peg_._978, 1598_._276_._peg_._1996, 1598_._276_._peg_._1508, 1598_._276_._peg_._1479, 1598_._276_._peg_._1480, 1598_._276_._peg_._1481, 1598_._276_._peg_._313, 1598_._276_._peg_._1146, 1598_._276_._peg_._1496, 1598_._276_._peg_._1476

Subsystem: Purine metabolism